M_xanthus_V5_efflux_P_E_coli_1-3 (BondonMickael/M_xanthus-E_coli-Predation): Transport
Organism: an organism or community that the file does not name
45 reactions and 77 genes.
The model file names no subsystems; reactions are grouped by the subsystem or pathway that their identifiers have in BiGG, VMH, KEGG or MetaCyc, so a group may be only a fragment of its pathway.

- Fumarate [extracellular space] + H+ [extracellular space] -> Fumarate [cytosol] + H+ [cytosol]. Transport of dicarboxylates, extracellular [c] (EC 2.A.56.-.-), encoded by MXAN_2970.
- ATP [cytosol] + H2O [cytosol] + L-methionine R-oxide [extracellular space] -> ADP [cytosol] + H+ [cytosol] + L-methionine R-oxide [cytosol] + Phosphate [cytosol]. L-methionine R-oxide transport via ABC system, encoded by MXAN_0966 and MXAN_0967.
- H+ [extracellular space] + PPi [extracellular space] <-> H+ [cytosol] + PPi [cytosol]. phosphate ABC transporter permease protein, encoded by MXAN_2280.
- Phosphoenolpyruvate [cytosol] + Salicin [extracellular space] -> Pyruvate [cytosol] + Salicin-6P [cytosol]. salicin transport via PEP:Pyr PTS, encoded by MXAN_6530.
- ATP [cytosol] + Cd2+ [cytosol] + H2O [cytosol] -> ADP [cytosol] + Cd2+ [extracellular space] + H+ [cytosol] + Phosphate [cytosol]. Cadmium-translocating P-type ATPase [c] (EC 3.6.3.46, 3.6.3.3), encoded by MXAN_5794 and MXAN_6281 and MXAN_5984 and MXAN_3415 and MXAN_3421 and MXAN_3422 and MXAN_3423 and MXAN_0979 and MXAN_4270.
- Cd2+ [cytosol] + H+ [extracellular space] + K+ [extracellular space] <-> Cd2+ [extracellular space] + H+ [cytosol] + K+ [cytosol]. cadminum transport out via antiport, encoded by MXAN_3382 and MXAN_5264.
- D-Fructose [extracellular space] + Phosphoenolpyruvate [cytosol] -> D-fructose-1-phosphate [cytosol] + Pyruvate [cytosol]. D-fructose transport via PEP:Pyr PTS, encoded by MXAN_6530.
- L-Glutamate [extracellular space] + Na+ [extracellular space] -> L-Glutamate [cytosol] + Na+ [cytosol]. Na+/glutamate symport [c], encoded by MXAN_3877.
- ATP [cytosol] + Cu2+ [extracellular space] + H2O [cytosol] -> ADP [cytosol] + Cu2+ [cytosol] + H+ [cytosol] + Phosphate [cytosol]. Copper transport via ABC system, encoded by MXAN_5794 and MXAN_6281 and MXAN_5984 and MXAN_3415 and MXAN_3421 and MXAN_3422 and MXAN_5543 and MXAN_3423 and MXAN_0979 and MXAN_4270.
- Glycerol-3-phosphate [extracellular space] + H+ [extracellular space] -> Glycerol-3-phosphate [cytosol] + H+ [cytosol]. glycerol-3-phosphate transport in via proton symport, encoded by MXAN_2663.
- D-Mannitol [extracellular space] + Phosphoenolpyruvate [cytosol] -> D-mannitol-1-phosphate [cytosol] + Pyruvate [cytosol]. mannitol transport via PEP:Pyr PTS, encoded by MXAN_6530.
- ATP [cytosol] + H2O [cytosol] + L-Histidine [extracellular space] -> ADP [cytosol] + H+ [cytosol] + L-Histidine [cytosol] + Phosphate [cytosol]. ATP phosphohydrolase (polar-amino-acid-importing) [c] (EC 3.6.3.21), encoded by MXAN_5502.
- Phosphoenolpyruvate [cytosol] + Sucrose [extracellular space] -> Pyruvate [cytosol] + 6-Phosphosucrose [cytosol]. sucrose transport via PEP:Pyr PTS, encoded by MXAN_6530.
- ATP [cytosol] + Ferrichrome [extracellular space] + H2O [cytosol] -> ADP [cytosol] + Ferrichrome [cytosol] + H+ [cytosol] + Phosphate [cytosol]. ferrichrome transport via ABC system [c], encoded by MXAN_6569.
- N-Acetyl-D-glucosamine [extracellular space] + Phosphoenolpyruvate [cytosol] -> N-Acetyl-D-glucosamine 6-phosphate [cytosol] + Pyruvate [cytosol]. N-Acetyl-D-glucosamine transport via PEP:Pyr PTS, encoded by MXAN_6530.
- Butyro-betaine [extracellular space] + ATP [cytosol] + H2O [cytosol] -> Butyro-betaine [cytosol] + ADP [cytosol] + H+ [cytosol] + Phosphate [cytosol]. Butyro-betaine ABC transport, encoded by MXAN_2251 and MXAN_2250 and MXAN_2249.
- ATP [cytosol] + Gly-Cys [extracellular space] + H2O [cytosol] -> ADP [cytosol] + Gly-Cys [cytosol] + H+ [cytosol] + Phosphate [cytosol]. Gly-Cys ABC transporters (EC 3.A.1.5.-), encoded by MXAN_4664 and MXAN_4665.
- ATP [cytosol] + H2O [cytosol] + Heme [extracellular space] -> ADP [cytosol] + H+ [cytosol] + Heme [cytosol] + Phosphate [cytosol]. Heme transport via ABC system [c], encoded by (MXAN_3258 and MXAN_3257) or MXAN_3256.
- ATP [cytosol] + H2O [cytosol] + Maltose [extracellular space] -> ADP [cytosol] + H+ [cytosol] + Maltose [cytosol] + Phosphate [cytosol]. Maltose-ABC transport (EC 3.6.3.18, 3.6.3.19), encoded by (MXAN_5377 and MXAN_7225) or (MXAN_5378 and MXAN_7295 and MXAN_5379 and MXAN_7294) or MXAN_7293.
- ATP [cytosol] + BET [extracellular space] + H2O [cytosol] -> ADP [cytosol] + BET [cytosol] + H+ [cytosol] + Phosphate [cytosol]. Glycine betaine transport via ABC system [c] (EC 3.A.1.12.-), encoded by MXAN_2251 and MXAN_2250 and MXAN_2249.
- BET [extracellular space] + H+ [extracellular space] <-> BET [cytosol] + H+ [cytosol]. Glycine betaine transport via proton symport, reversible [c] (EC 2.A.1.6.-), encoded by MXAN_6841.
- fe3 [extracellular space] + ATP [cytosol] + H2O [cytosol] -> fe3 [cytosol] + ADP [cytosol] + H+ [cytosol] + Phosphate [cytosol]. ATP phosphohydrolase (ferric-ion-transporting) [c] (EC 3.6.3.30), encoded by MXAN_0770.
- ARSENOBETAINE [extracellular space] + ATP [cytosol] + H2O [cytosol] -> ADP [cytosol] + ARSENOBETAINE [cytosol] + H+ [cytosol] + Phosphate [cytosol]. arsenobetaine transport in via ABC system, encoded by MXAN_2251 and MXAN_2250 and MXAN_2249.
- ATP [cytosol] + H2O [cytosol] + L-Methionine S-oxide [extracellular space] -> ADP [cytosol] + H+ [cytosol] + L-Methionine S-oxide [cytosol] + Phosphate [cytosol]. L-methionine S-oxide transport via ABC system, encoded by MXAN_0966 and MXAN_0967.
- H+ [extracellular space] + L-Methionine S-oxide [extracellular space] <-> H+ [cytosol] + L-Methionine S-oxide [cytosol]. L-Methionine S-oxide transport via proton symport, no gene assigned.
- H+ [extracellular space] + D-Malate [extracellular space] <-> H+ [cytosol] + D-Malate [cytosol]. D-malate transport in via proton symport, encoded by MXAN_2970.
- H+ [extracellular space] + Sulfate [extracellular space] <-> H+ [cytosol] + Sulfate [cytosol]. sulfate transport in via proton symport (EC 2.A.53.-.-), encoded by MXAN_6506 and MXAN_6505.
- ATP [cytosol] + H2O [cytosol] + H2S2O3 [extracellular space] -> ADP [cytosol] + H+ [cytosol] + Phosphate [cytosol] + H2S2O3 [cytosol]. thiosulfate transport via ABC system [c] (EC 3.6.3.25), encoded by MXAN_4818 and MXAN_4821.
- ATP [cytosol] + H2O [cytosol] + L-Isoleucine [extracellular space] -> ADP [cytosol] + H+ [cytosol] + L-Isoleucine [cytosol] + Phosphate [cytosol]. nonpolar-amino-acid-transporting ATPase [c] (EC 3.6.3.22), encoded by MXAN_6661 and MXAN_1151 and MXAN_1706 and MXAN_1262 and MXAN_6664 and MXAN_1763 and MXAN_6245 and MXAN_6662 and MXAN_6663 and MXAN_5999.
- ATP [cytosol] + BIOT [extracellular space] + H2O [cytosol] -> ADP [cytosol] + BIOT [cytosol] + H+ [cytosol] + Phosphate [cytosol]. Biotin ABC transporter, encoded by MXAN_2207.
- 2 Cytochrome c2+ [cytosol] + 4 H+ [cytosol] + Nitrate [cytosol] <-> 2 Cytochrome c3+ [cytosol] + H2O [cytosol] + 2 H+ [extracellular space] + Nitrite [cytosol]. Nitrate reductase cytochrome-c type (2 protons translocated), encoded by MXAN_5559.
- ATP [cytosol] + Chitobiose [extracellular space] + H2O [cytosol] -> ADP [cytosol] + Chitobiose [cytosol] + H+ [cytosol] + Phosphate [cytosol]. ATP phosphohydrolase (disaccharide-importing) (EC 3.6.3.18), encoded by MXAN_6552 and MXAN_6551.
- 2 Cytochrome c2+ [cytosol] + 4 H+ [cytosol] + 0.5 O2 [cytosol] -> 2 Cytochrome c3+ [cytosol] + H2O [cytosol] + 2 H+ [extracellular space]. cytochrome-c oxidase (2 protons translocated) [c], encoded by MXAN_3868 and MXAN_3869 and MXAN_6087 and MXAN_6086 and MXAN_3867 and MXAN_6088.
- Cl- [extracellular space] <-> Cl- [cytosol]. chloride (Cl-1) transport via diffusion (extracellular to periplasm), encoded by MXAN_6307 and MXAN_0978 and MXAN_7465.
- H+ [extracellular space] + D-Lactate [extracellular space] -> H+ [cytosol] + D-Lactate [cytosol]. D-lactate transport via proton symport (periplasm), no gene assigned.
- H2S [cytosol] <-> H2S [extracellular space]. h2s transport (periplasm), no gene assigned.
- Pyridoxal [extracellular space] <-> Pyridoxal [cytosol]. Pyridoxal transport, no gene assigned.
- ATP [cytosol] + H2O [cytosol] + Zn2+ [extracellular space] -> ADP [cytosol] + H+ [cytosol] + Phosphate [cytosol] + Zn2+ [cytosol]. zinc transport via ABC system [c] (EC 3.A.1.15.-, 7.2.2.s), encoded by MXAN_2948 and MXAN_0629 and MXAN_2951 and MXAN_7352.
- H+ [extracellular space] + K+ [extracellular space] + Zn2+ [cytosol] <-> H+ [cytosol] + K+ [cytosol] + Zn2+ [extracellular space]. ZN2t4, encoded by MXAN_3382 and MXAN_5264.
- H+ [extracellular space] + Zn2+ [extracellular space] -> H+ [cytosol] + Zn2+ [cytosol]. Zn2+:proton symport, encoded by MXAN_4087 and MXAN_5682.
- Cytochrome-bd-red [cytosol] + 4 H+ [cytosol] + 0.5 O2 [cytosol] -> Cytochrome-bd-ox [cytosol] + H2O [cytosol] + 2 H+ [extracellular space]. cytochrome-bd oxidase (2 protons translocated), encoded by MXAN_6913 and MXAN_6912.
- Cytochrome-bd-ox [cytosol] + Ubiquinol-8 [cytosol] -> Cytochrome-bd-red [cytosol] + 2 H+ [extracellular space] + Ubiquinone-8 [cytosol]. cytochrome-bd reductase (ubiquinol: 2 protons), encoded by MXAN_6913 and MXAN_6912.
- Cytochrome-bd-ox [cytosol] + Menaquinol 8 [cytosol] -> Cytochrome-bd-red [cytosol] + 2 H+ [extracellular space] + Menaquinone 8 [cytosol]. cytochrome-bd reductase (menaquinol: 2 protons), encoded by MXAN_6913 and MXAN_6912.
- Cytochrome-cbb-red [cytosol] + 4 H+ [cytosol] + 0.5 O2 [cytosol] -> Cytochrome-cbb-ox [cytosol] + H2O [cytosol] + 2 H+ [extracellular space]. cytochrome oxidase cbb3 (Ubiquinol-8: 2 protons), encoded by MXAN_5540 and MXAN_5539 and MXAN_5543 and MXAN_5538 and MXAN_5541.
- Cytochrome-cbb-ox [cytosol] + Ubiquinol-8 [cytosol] -> Cytochrome-cbb-red [cytosol] + 2 H+ [extracellular space] + Ubiquinone-8 [cytosol]. cytochrome oxidase cbb3 (Ubiquinol-8: 2 protons), encoded by MXAN_5540 and MXAN_5539 and MXAN_5543 and MXAN_5538 and MXAN_5541.

Genes: MXAN_2970, MXAN_0966, MXAN_0967, MXAN_2280, MXAN_6530, MXAN_5794, MXAN_6281, MXAN_5984, MXAN_3415, MXAN_3421, MXAN_3422, MXAN_3423, MXAN_0979, MXAN_4270, MXAN_3877, MXAN_5543, MXAN_2663, MXAN_2948, MXAN_0629, MXAN_2951, MXAN_7352, MXAN_5502, MXAN_6569, MXAN_2251, MXAN_2250, MXAN_2249, MXAN_4664, MXAN_4665, MXAN_3258, MXAN_3257, MXAN_3256, MXAN_5377, MXAN_7225, MXAN_5378, MXAN_7295, MXAN_5379, MXAN_7294, MXAN_7293, MXAN_3382, MXAN_5264, MXAN_0770, MXAN_6841, MXAN_6506, MXAN_6505, MXAN_4818, MXAN_4821, MXAN_6661, MXAN_1151, MXAN_1706, MXAN_1262, MXAN_6664, MXAN_1763, MXAN_6245, MXAN_6662, MXAN_6663, MXAN_5999, MXAN_2207, MXAN_5559, MXAN_6913, MXAN_6912, MXAN_5540, MXAN_5539, MXAN_5538, MXAN_5541, MXAN_6552, MXAN_6551, MXAN_3868, MXAN_3869, MXAN_6087, MXAN_6086, MXAN_3867, MXAN_6088, MXAN_6307, MXAN_0978, MXAN_7465, MXAN_4087, MXAN_5682